# Cardiolipin Biosynthesis CL(18:2(9Z,12Z)/20:5(5Z,8Z,11Z,14Z,17Z)/20:4(5Z,8Z,11Z,14Z)/18:0) (SMP0296526, PW302169)

Organism: Mus musculus
Category: Metabolite Pathway / Metabolic
Propagated by homology from PW220121

## Reactions among these elements
1. Dihydroxyacetone phosphate + NADH => Glycerol 3-phosphate + NAD; enzyme: Glycerol-3-phosphate dehydrogenase [NAD(+)], cytoplasmic (Gpd1)
2. CDP-DG(18:2(9Z,12Z)/20:5(5Z,8Z,11Z,14Z,17Z)) + Glycerol 3-phosphate => PGP(18:2(9Z,12Z)/20:5(5Z,8Z,11Z,14Z,17Z)) + Cytidine monophosphate; enzyme: CDP-diacylglycerol--glycerol-3-phosphate 3-phosphatidyltransferase, mitochondrial
3. Linoleoyl-CoA + Glycerol 3-phosphate => Coenzyme A + LysoPA(18:2(9Z,12Z)/0:0); enzyme: Glycerol-3-phosphate acyltransferase (Gpam), glycerol-3-phosphate acyltransferase
4. LysoPA(18:2(9Z,12Z)/0:0) + Eicosapentaenoyl-CoA => Coenzyme A + PA(18:2(9Z,12Z)/20:5(5Z,8Z,11Z,14Z,17Z)); enzyme: 1-Acyl-sn-glycerol-3-phosphate acyltransferase epsilon

## Proteins
Glycerol-3-phosphate dehydrogenase [NAD(+)], cytoplasmic (Gpd1, P13707); Glycerol-3-phosphate dehydrogenase [NAD(+)], cytoplasmic (Gpd1, Q5DTS5); 1-Acyl-sn-glycerol-3-phosphate acyltransferase epsilon (Agpat5, Q9D1E8); 1-acyl-sn-glycerol-3-phosphate acyltransferase epsilon (Agpat5, Q8CGN6); Phosphatidate cytidylyltransferase 2 (Cds2, Q99L43); Phosphatidate cytidylyltransferase 2 (Cds2, Q6NSU1); CDP-diacylglycerol--glycerol-3-phosphate 3-phosphatidyltransferase, mitochondrial (Pgs1, Q8BHF7); CDP-diacylglycerol--glycerol-3-phosphate 3-phosphatidyltransferase, mitochondrial (Pgs1, Q8R4R7); Phosphatidylglycerophosphatase and protein-tyrosine phosphatase 1 (Ptpmt1, Q66GT5); Phosphatidylglycerophosphatase and protein-tyrosine phosphatase 1 (Ptpmt1, Q9D622); Glycerol-3-phosphate acyltransferase; Cardiolipin synthase

## Genes in the diagram
Gpam, Crls1

## Metabolites
CDP-DG(18:2(9Z,12Z)/20:5(5Z,8Z,11Z,14Z,17Z)); CDP-DG(20:4(5Z,8Z,11Z,14Z)/18:0); Coenzyme A; Cytidine monophosphate; Cytidine triphosphate; Dihydroxyacetone phosphate; Eicosapentaenoyl-CoA; Glycerol 3-phosphate; Hydrogen Ion; Linoleoyl-CoA; LysoPA(18:2(9Z,12Z)/0:0); NAD; NADH; PA(18:2(9Z,12Z)/20:5(5Z,8Z,11Z,14Z,17Z)); PG(16:0/16:0); PGP(18:2(9Z,12Z)/20:5(5Z,8Z,11Z,14Z,17Z)); Phosphate; Pyrophosphate; Water

## Summary
Cardiolipin (CL) is an important component of the inner mitochondrial membrane where it constitutes about 20% of the total lipid composition. It is essential for the optimal function of numerous enzymes that are involved in mitochondrial energy metabolism (Wikipedia). Cardiolipin biosynthesis occurs mainly in the mitochondria, but there also exists an alternative synthesis route for CDP-diacylglycerol that takes place in the endoplasmic reticulum. This second route may supplement this pathway. All membrane-localized enzymes are coloured dark green in the image. First, dihydroxyacetone phosphate (or glycerone phosphate) from glycolysis is used by the cytosolic enzyme glycerol-3-phosphate dehydrogenase [NAD(+)] to synthesize sn-glycerol 3-phosphate. Second, the mitochondrial outer membrane enzyme glycerol-3-phosphate acyltransferase esterifies an acyl-group to the sn-1 position of sn-glycerol 3-phosphate to form 1-acyl-sn-glycerol 3-phosphate (lysophosphatidic acid or LPA). Third, the enzyme 1-acyl-sn-glycerol-3-phosphate acyltransferase converts LPA into phosphatidic acid (PA or 1,2-diacyl-sn-glycerol 3-phosphate) by esterifying an acyl-group to the sn-2 position of the glycerol backbone. PA is then transferred to the inner mitochondrial membrane to continue cardiolipin synthesis. Fourth, magnesium-dependent phosphatidate cytidylyltransferase catalyzes the conversion of PA into CDP-diacylglycerol. Fifth, CDP-diacylglycerol--glycerol-3-phosphate 3-phosphatidyltransferase synthesizes phosphatidylglycerophosphate (PGP). Sixth, phosphatidylglycerophosphatase and protein-tyrosine phosphatase dephosphorylates PGP to form phosphatidylglycerol (PG). Last, cardiolipin synthase catalyzes the synthesis of cardiolipin by transferring a phosphatidyl group from a second CDP-diacylglycerol to PG. It requires a divalent metal cation cofactor.

## References
PMID 3027100, PMID 3755721, PMID 3015943, PMID 1721057, PMID 16682971, PMID 16141072